# Cardiolipin Biosynthesis CL(18:2(9Z,12Z)/20:5(5Z,8Z,11Z,14Z,17Z)/20:5(5Z,8Z,11Z,14Z,17Z)/16:0) (PW302181)

Organism: Mus musculus
Category: Metabolic
Propagated by homology from PW220133

## Reactions among these elements
1. Dihydroxyacetone phosphate + NADH => Glycerol 3-phosphate + NAD; enzyme: Glycerol-3-phosphate dehydrogenase [NAD(+)], cytoplasmic (Gpd1)
2. CDP-DG(18:2(9Z,12Z)/20:5(5Z,8Z,11Z,14Z,17Z)) + Glycerol 3-phosphate => PGP(18:2(9Z,12Z)/20:5(5Z,8Z,11Z,14Z,17Z)) + Cytidine monophosphate; enzyme: CDP-diacylglycerol--glycerol-3-phosphate 3-phosphatidyltransferase, mitochondrial
3. Linoleoyl-CoA + Glycerol 3-phosphate => Coenzyme A + LysoPA(18:2(9Z,12Z)/0:0); enzyme: Glycerol-3-phosphate acyltransferase (Gpam), glycerol-3-phosphate acyltransferase
4. LysoPA(18:2(9Z,12Z)/0:0) + Eicosapentaenoyl-CoA => Coenzyme A + PA(18:2(9Z,12Z)/20:5(5Z,8Z,11Z,14Z,17Z)); enzyme: 1-Acyl-sn-glycerol-3-phosphate acyltransferase epsilon

## Proteins
Glycerol-3-phosphate dehydrogenase [NAD(+)], cytoplasmic (Gpd1, P13707); Glycerol-3-phosphate dehydrogenase [NAD(+)], cytoplasmic (Gpd1, Q5DTS5); 1-Acyl-sn-glycerol-3-phosphate acyltransferase epsilon (Agpat5, Q9D1E8); 1-acyl-sn-glycerol-3-phosphate acyltransferase epsilon (Agpat5, Q8CGN6); Phosphatidate cytidylyltransferase 2 (Cds2, Q99L43); Phosphatidate cytidylyltransferase 2 (Cds2, Q6NSU1); CDP-diacylglycerol--glycerol-3-phosphate 3-phosphatidyltransferase, mitochondrial (Pgs1, Q8BHF7); CDP-diacylglycerol--glycerol-3-phosphate 3-phosphatidyltransferase, mitochondrial (Pgs1, Q8R4R7); Phosphatidylglycerophosphatase and protein-tyrosine phosphatase 1 (Ptpmt1, Q66GT5); Phosphatidylglycerophosphatase and protein-tyrosine phosphatase 1 (Ptpmt1, Q9D622); Glycerol-3-phosphate acyltransferase; Cardiolipin synthase

## Genes in the diagram
Gpam, Crls1

## Metabolites
CDP-DG(18:2(9Z,12Z)/20:5(5Z,8Z,11Z,14Z,17Z)); Coenzyme A; Cytidine monophosphate; Cytidine triphosphate; Dihydroxyacetone phosphate; Eicosapentaenoyl-CoA; Glycerol 3-phosphate; Hydrogen Ion; Linoleoyl-CoA; LysoPA(18:2(9Z,12Z)/0:0); NAD; NADH; PA(18:2(9Z,12Z)/20:5(5Z,8Z,11Z,14Z,17Z)); PG(16:0/16:0); PGP(18:2(9Z,12Z)/20:5(5Z,8Z,11Z,14Z,17Z)); Phosphate; Pyrophosphate; Water

## Description
Cardiolipin (CL) is an important component of the inner mitochondrial membrane where it constitutes about 20% of the total lipid composition. It is essential for the optimal function of numerous enzymes that are involved in mitochondrial energy metabolism (Wikipedia). Cardiolipin biosynthesis occurs mainly in the mitochondria, but there also exists an alternative synthesis route for CDP-diacylglycerol that takes place in the endoplasmic reticulum. This second route may supplement this pathway. All membrane-localized enzymes are coloured dark green in the image. First, dihydroxyacetone phosphate (or glycerone phosphate) from glycolysis is used by the cytosolic enzyme glycerol-3-phosphate dehydrogenase [NAD(+)] to synthesize sn-glycerol 3-phosphate. Second, the mitochondrial outer membrane enzyme glycerol-3-phosphate acyltransferase esterifies an acyl-group to the sn-1 position of sn-glycerol 3-phosphate to form 1-acyl-sn-glycerol 3-phosphate (lysophosphatidic acid or LPA). Third, the enzyme 1-acyl-sn-glycerol-3-phosphate acyltransferase converts LPA into phosphatidic acid (PA or 1,2-diacyl-sn-glycerol 3-phosphate) by esterifying an acyl-group to the sn-2 position of the glycerol backbone. PA is then transferred to the inner mitochondrial membrane to continue cardiolipin synthesis. Fourth, magnesium-dependent phosphatidate cytidylyltransferase catalyzes the conversion of PA into CDP-diacylglycerol. Fifth, CDP-diacylglycerol--glycerol-3-phosphate 3-phosphatidyltransferase synthesizes phosphatidylglycerophosphate (PGP). Sixth, phosphatidylglycerophosphatase and protein-tyrosine phosphatase dephosphorylates PGP to form phosphatidylglycerol (PG). Last, cardiolipin synthase catalyzes the synthesis of cardiolipin by transferring a phosphatidyl group from a second CDP-diacylglycerol to PG. It requires a divalent metal cation cofactor.